CHCC4895 (Chrats-Melkonian/mi_cheese): Transport, Outer Membrane
Organism: an organism or community that the file does not name
4 reactions and 1 gene.
The model file names no subsystems; reactions are grouped by the subsystem or pathway that their identifiers have in BiGG, VMH, KEGG or MetaCyc, so a group may be only a fragment of its pathway.

1. 1,4-alpha-D-glucan transport via diffusion (extracellular to periplasm) irreversible (14GLUCANtexi), EC 2.4.1.161
   1,4-alpha-D-glucan [extracellular space] -> 1,4-alpha-D-glucan [periplasm]

2. Benzaldehyde transport via diffusion (Extra-organism to periplasm) (BZALtex)
   Benzaldehyde [periplasm] <-> Benzaldehyde [extracellular space]

3. 4-hydroxyphenylacetate transport via diffusion (extracellular to periplasm) (HPAtex)
   4-Hydroxyphenylacetate [extracellular space] <-> 4-Hydroxyphenylacetate [periplasm]
   Genes: CHCC4895_ID_11_80

4. Protoheme transport irreversible out via diffusion (periplasm to extracellular) (PHEMEtiex)
   Protoheme [periplasm] -> Protoheme [extracellular space]